Propanoate metabolism in an organism or community that the file does not name
Subsystem of Prevotella_28 (cgj-tang/MAMBO_MCMC_run), a genome-scale metabolic model of an organism or community that the file does not name. It holds 3 reactions and 3 genes.
The model file names no subsystems; reactions are grouped by the subsystem or pathway that their identifiers have in BiGG, VMH, KEGG or MetaCyc, so a group may be only a fragment of its pathway.

reaction | equation | compartment | EC | gene rule | PMID
(S)-2-Methyl-3-oxopropanoyl-CoA carboxy-lyase | H+ + D-methylmalonyl-CoA => CO2 + Propionyl-CoA | cytosol_0 | 4.1.1.41, 4.1.1.94, 7.2.4.3 | kb|g.2777.peg.4 | -
acetyl-CoA:phosphate acetyltransferase | Phosphate + H+ + Propionyl-CoA <=> CoA + Propionyl phosphate | cytosol_0 | 2.3.1.-, 2.3.1.222, 2.3.1.8 | kb|g.2777.peg.1297 | -
ATP:acetate phosphotransferase | ATP + H+ + Propionate <=> ADP + Propionyl phosphate | cytosol_0 | 2.7.2.1, 2.7.2.15 | kb|g.2777.peg.1363 | -